Pathway: Biosynthesis of unsaturated fatty acids - Klebsiella variicola DX120E
KEGG pathway kvd01040
Organism: Klebsiella variicola DX120E (Prokaryotes > Bacteria > Enterobacteria > Klebsiella)
The steps and any description are KEGG's general ones. This genome's genes are matched to them by orthology.
Class: Metabolism > Lipid metabolism

[Reactions]
- Palmitoyl-CoA => Hexadecanoic acid. Palmitoyl-CoA + H2O <=> CoA + Hexadecanoic acid (R01274, EC 3.1.2.2, 3.1.2.20, 3.1.2.-). Catalysed by acyl-CoA thioesterase I: KR75_14190; acyl-CoA thioesterase II: KR75_13900; acyl-CoA thioesterase: KR75_18790.
